SRR9220650.asm1 (Gibbons-Lab/2021_microbiome_course_data): Glycine, serine and threonine metabolism
Organism: an organism or community that the file does not name
9 reactions and 15 genes.
The model file names no subsystems; reactions are grouped by the subsystem or pathway that their identifiers have in BiGG, VMH, KEGG or MetaCyc, so a group may be only a fragment of its pathway.

reaction | equation | compartment | EC | gene rule | PMID
ALAS | Glycine + H+ + Succinyl-CoA <-> 5-Amino-4-oxopentanoate + CO2 + CoA | cytosol | - | - | -
CHOLD3 | Choline + NADP+ -> Betaine aldehyde + H+ + NADPH | cytosol | - | k141_18_51 or k141_77_479 | -
BEF | Betaine aldehyde + FAD + H2O -> FADH2 + Glycine betaine + H+ | cytosol | - | k141_105_173 | -
Betaine-aldehyde dehydrogenase | Betaine aldehyde + H2O + NAD+ -> Glycine betaine + 2 H+ + NADH | cytosol | 1.2.1.8 | k141_105_172 or k141_142_22 or k141_142_247 | -
DABAAT | L-2,4-Diaminobutanoate + 2-Oxoglutarate + H+ -> L-Aspartate 4-semialdehyde + L-Glutamate | cytosol | 2.6.1.76 | k141_28_185 | -
Glycine-cleavage complex | Glycine + H+ + Lipoylprotein S2X -> S Aminomethyldihydrolipoylprotein CH6NS2X + CO2 | cytosol | 1.4.4.2 | k141_113_66 or (k141_113_65 and k141_113_66) or (k141_113_65 and k141_113_66 and k141_146_202) | -
2-Oxobutanoate dehydrogenase, cytosolic | 2-Oxobutanoate + CoA + NAD+ -> CO2 + NADH + Propanoyl-CoA | cytosol | - | (k141_105_185 and k141_146_201) or (k141_146_201 and k141_152_88) | -
Serine racemase | L-Serine <-> D-Serine | cytosol | 5.1.1.10, 5.1.1.18 | k141_152_94 | -
L-serine ammonia-lyase | L-Serine -> H+ + Ammonia + Pyruvate | cytosol | 4.3.1.15, 4.3.1.17, 4.3.1.19 | k141_107_92 | -

Genes: k141_105_173, k141_105_172, k141_142_22, k141_142_247, k141_18_51, k141_77_479, k141_28_185, k141_113_66, k141_113_65, k141_146_202, k141_105_185, k141_146_201, k141_152_88, k141_152_94, k141_107_92